# Pantothenate and CoA biosynthesis - Helicobacter pylori v225d
KEGG pathway hpv00770
Organism: Helicobacter pylori v225d (Prokaryotes > Bacteria > Campylobacterota > Helicobacter)
Genes are placed on KEGG's reference pathway by orthology. The organism may not use every step.
Only part of this genome's gene assignments is listed here.
Class: Metabolism > Metabolism of cofactors and vitamins

[Coenzyme A biosynthesis, pantothenate => CoA (module M00120, complete in this genome)]
(1) Pantothenate => D-4'-Phosphopantothenate. ATP + Pantothenate <=> ADP + D-4'-Phosphopantothenate (R03018, EC 2.7.1.33). Catalysed by type III pantothenate kinase: HPV225_0883.
(2) D-4'-Phosphopantothenate => (R)-4'-Phosphopantothenoyl-L-cysteine. CTP + D-4'-Phosphopantothenate + L-Cysteine <=> CMP + Diphosphate + (R)-4'-Phosphopantothenoyl-L-cysteine (R04231, EC 6.3.2.5). Catalysed by phosphopantothenoylcysteine decarboxylase / phosphopantothenate---cysteine ligase: coaBC (HPV225_0861).
(3) (R)-4'-Phosphopantothenoyl-L-cysteine => Pantetheine 4'-phosphate. (R)-4'-Phosphopantothenoyl-L-cysteine <=> Pantetheine 4'-phosphate + CO2 (R03269, EC 4.1.1.36). Catalysed by phosphopantothenoylcysteine decarboxylase / phosphopantothenate---cysteine ligase: coaBC.
(4) Pantetheine 4'-phosphate <=> Dephospho-CoA. ATP + Pantetheine 4'-phosphate <=> Diphosphate + Dephospho-CoA (R03035, EC 2.7.7.3). Catalysed by pantetheine-phosphate adenylyltransferase: coaD (HPV225_1540).
(5) Dephospho-CoA => CoA. ATP + Dephospho-CoA <=> ADP + CoA (R00130, EC 2.7.1.24). Catalysed by dephospho-CoA kinase: coaE (HPV225_0850).

[Pantothenate biosynthesis, valine/L-aspartate => pantothenate (module M00119, partly present)]
(1) L-Valine <=> 3-Methyl-2-oxobutanoic acid. L-Valine + 2-Oxoglutarate <=> 3-Methyl-2-oxobutanoic acid + L-Glutamate (R01214, EC 2.6.1.42). Catalysed by branched-chain amino acid aminotransferase: ilvE (HPV225_1547).
(2) 3-Methyl-2-oxobutanoic acid => 2-Dehydropantoate. 5,10-Methylenetetrahydrofolate + 3-Methyl-2-oxobutanoic acid + H2O <=> Tetrahydrofolate + 2-Dehydropantoate (R01226, EC 2.1.2.11). Catalysed by 3-methyl-2-oxobutanoate hydroxymethyltransferase: panB (HPV225_0410).
(3) 2-Dehydropantoate <=> (R)-Pantoate. Reaction R02472.
(4) New starting compound: L-Aspartate => beta-Alanine. L-Aspartate <=> beta-Alanine + CO2 (R00489, EC 4.1.1.11). Catalysed by aspartate 1-decarboxylase: panD (HPV225_0042).
(5) (R)-Pantoate + beta-Alanine => Pantothenate. ATP + (R)-Pantoate + beta-Alanine <=> AMP + Diphosphate + Pantothenate (R02473, EC 6.3.2.1). Catalysed by pantoate--beta-alanine ligase: panC (HPV225_0006).

[Further reactions]
CoA + Apo-[acyl-carrier protein] => Acyl-carrier protein + Adenosine 3',5'-bisphosphate. CoA + Apo-[acyl-carrier protein] <=> Adenosine 3',5'-bisphosphate + Acyl-carrier protein (R01625, EC 2.7.8.7). Catalysed by holo-[acyl-carrier protein] synthase: acpS (HPV225_0822).
(S)-2-Acetolactate => (R)-2,3-Dihydroxy-3-methylbutanoate. (R)-2,3-Dihydroxy-3-methylbutanoate + NADP+ <=> (S)-2-Acetolactate + NADPH + H+ (R04439, EC 1.1.1.86). Catalysed by ketol-acid reductoisomerase: ilvC (HPV225_0350).
Pantetheine => Pantetheine 4'-phosphate. ATP + Pantetheine <=> ADP + Pantetheine 4'-phosphate (R02971, EC 2.7.1.33). Catalysed by type III pantothenate kinase: HPV225_0883.
N-((R)-Pantothenoyl)-L-cysteine => (R)-4'-Phosphopantothenoyl-L-cysteine. ATP + N-((R)-Pantothenoyl)-L-cysteine <=> ADP + (R)-4'-Phosphopantothenoyl-L-cysteine (R04391, EC 2.7.1.33). Catalysed by type III pantothenate kinase: HPV225_0883.

[Modules complete in this genome]
Coenzyme A biosynthesis, pantothenate => CoA (M00120)
